One subsystem of KBase model GCF_000012005.1, a genome-scale metabolic model of Shigella dysenteriae Sd197: 59 reactions and 39 genes.
The model file names no subsystems; reactions are grouped by the subsystem or pathway that their identifiers have in BiGG, VMH, KEGG or MetaCyc, so a group may be only a fragment of its pathway.

1. ATP:CMP phosphotransferase, EC 2.7.4.14, 2.7.4.25
   ATP + CMP + H+ <=> ADP + CDP  (cytosol)
   Genes: SDY_2348

2. 2'-Deoxycytidine diphosphate:oxidized-thioredoxin 2'-oxidoreductase, EC 1.17.4.1
   CDP + trdrd => H2O + dCDP + trdox  (cytosol)
   Genes: SDY_2429 or (SDY_2869 and SDY_2867) or SDY_2428

3. ATP:dCDP phosphotransferase, EC 2.7.4.6
   ATP + dCDP <=> ADP + dCTP  (cytosol)
   Genes: SDY_2714

4. dCTP:cytidine 5'-phosphotransferase, EC 2.7.1.48
   dCTP + Cytidine <=> CMP + H+ + dCDP  (cytosol)
   Genes: SDY_2196

5. ATP:dCMP phosphotransferase, EC 2.7.4.14, 2.7.4.25
   ATP + H+ + dCMP <=> ADP + dCDP  (cytosol)
   Genes: SDY_2348

6. dCTP:uridine 5'-phosphotransferase, EC 2.7.1.48
   Uridine + dCTP <=> H+ + UMP + dCDP  (cytosol)
   Genes: SDY_2196

7. dATP:uridine 5'-phosphotransferase, EC 2.7.1.48
   dATP + Uridine <=> H+ + UMP + dADP  (cytosol)
   Genes: SDY_2196

8. dTTP:uridine 5'-phosphotransferase, EC 2.7.1.48
   Uridine + TTP <=> H+ + UMP + dTDP  (cytosol)
   Genes: SDY_2196

9. Uridine 5'-monophosphate phosphohydrolase, EC 3.1.3.5
   H2O + UMP => Phosphate + Uridine  (cytosol)
   Genes: SDY_P064 and SDY_0438

10. UTP:uridine 5'-phosphotransferase, EC 2.7.1.48
   UTP + Uridine <=> UDP + H+ + UMP  (cytosol)
   Genes: SDY_2196

11. dGTP:uridine 5'-phosphotransferase, EC 2.7.1.48
   dGTP + Uridine <=> H+ + UMP + dGDP  (cytosol)
   Genes: SDY_2196

12. GTP:uridine 5'-phosphotransferase, EC 2.7.1.48
   GTP + Uridine <=> GDP + H+ + UMP  (cytosol)
   Genes: SDY_2196

13. ATP:uridine 5'-phosphotransferase, EC 2.7.1.48
   ATP + Uridine <=> ADP + H+ + UMP  (cytosol)
   Genes: SDY_2196

14. dUTP:uridine 5'-phosphotransferase, EC 2.7.1.48
   Uridine + dUTP <=> H+ + UMP + dUDP  (cytosol)
   Genes: SDY_2196

15. ITP:uridine 5'-phosphotransferase, EC 2.7.1.48
   ITP + Uridine <=> H+ + IDP + UMP  (cytosol)
   Genes: SDY_2196

16. ITP:cytidine 5'-phosphotransferase, EC 2.7.1.48
   ITP + Cytidine <=> CMP + H+ + IDP  (cytosol)
   Genes: SDY_2348

17. dUTP:cytidine 5'-phosphotransferase, EC 2.7.1.48
   dUTP + Cytidine <=> CMP + H+ + dUDP  (cytosol)
   Genes: SDY_2196

18. ATP:dUDP phosphotransferase, EC 2.7.4.6
   ATP + dUDP <=> ADP + dUTP  (cytosol)
   Genes: SDY_2714

19. dUTP nucleotidohydrolase, EC 3.6.1.19, 3.6.1.23
   H2O + dUTP => PPi + 2 H+ + dUMP  (cytosol)
   Genes: SDY_4070

20. ATP:deoxyuridine 5'-phosphotransferase, EC 2.7.1.21
   ATP + Deoxyuridine <=> ADP + H+ + dUMP  (cytosol)
   Genes: SDY_1290

21. 2'-Deoxyuridine 5'-monophosphate phosphohydrolase, EC 3.1.3.5
   H2O + dUMP => Phosphate + Deoxyuridine  (cytosol)
   Genes: (SDY_P064 and SDY_0438) or SDY_2943

22. deoxyuridine:orthophosphate 2-deoxy-D-ribosyltransferase, EC 2.4.2.1, 2.4.2.23, 2.4.2.3
   Phosphate + Deoxyuridine <=> Uracil + deoxyribose-1-phosphate  (cytosol)
   Genes: SDY_4644

23. uracil hydro-lyase (adding D-ribose 5-phosphate;pseudouridine-5'-phosphate-forming), EC 3.2.-.-, 4.2.1.70
   Uracil + ribose-5-phosphate => H2O + Pseudouridine 5'-phosphate  (cytosol)
   Genes: (SDY_3345 and SDY_2517) or (SDY_1339 and SDY_2017 and SDY_0896 and SDY_0082 and SDY_2837 and SDY_2065)

24. UMP:diphosphate phospho-alpha-D-ribosyltransferase, EC 2.4.2.9
   Uracil + PRPP => PPi + H+ + UMP  (cytosol)
   Genes: SDY_2687

25. Uridine:phosphate alpha-D-ribosyltransferase, EC 2.4.2.2, 2.4.2.3
   Phosphate + Uridine <=> Uracil + Ribose 1-phosphate  (cytosol)
   Genes: SDY_3912

26. thymidine:phosphate deoxy-alpha-D-ribosyltransferase, EC 2.4.2.2, 2.4.2.4
   Phosphate + Thymidine <=> Thymine + deoxyribose-1-phosphate  (cytosol)
   Genes: SDY_4642

27. 5,10-Methylenetetrahydrofolate:dUMP C-methyltransferase, EC 2.1.1.45
   5-10-Methylenetetrahydrofolate + dUMP => dTMP + Dihydrofolate  (cytosol)
   Genes: SDY_3044

28. Thymidylate 5'-phosphohydrolase, EC 3.1.3.35, 3.1.3.5
   H2O + dTMP => Phosphate + Thymidine  (cytosol)
   Genes: SDY_P064 and SDY_0438

29. ATP:thymidine 5'-phosphotransferase, EC 2.7.1.21
   ATP + Thymidine <=> ADP + H+ + dTMP  (cytosol)
   Genes: SDY_1290

30. ATP:dTMP phosphotransferase, EC 2.7.4.12, 2.7.4.13, 2.7.4.9
   ATP + H+ + dTMP <=> ADP + dTDP  (cytosol)
   Genes: SDY_2052

31. dTTP:cytidine 5'-phosphotransferase, EC 2.7.1.48
   TTP + Cytidine <=> CMP + H+ + dTDP  (cytosol)
   Genes: SDY_2196

32. ATP:dTDP phosphotransferase, EC 2.7.4.6
   ATP + dTDP <=> ADP + TTP  (cytosol)
   Genes: SDY_2714

33. dGTP:cytidine 5'-phosphotransferase, EC 2.7.1.48
   dGTP + Cytidine <=> CMP + H+ + dGDP  (cytosol)
   Genes: SDY_2196

34. Cytidine aminohydrolase, EC 3.5.4.5
   H2O + H+ + Cytidine <=> NH3 + Uridine  (cytosol)
   Genes: SDY_2144

35. dATP:cytidine 5'-phosphotransferase, EC 2.7.1.48
   dATP + Cytidine <=> CMP + H+ + dADP  (cytosol)
   Genes: SDY_2196

36. dCTP aminohydrolase, EC 3.5.4.13
   H2O + H+ + dCTP => NH3 + dUTP  (cytosol)
   Genes: SDY_2197

37. NADPH:oxidized-thioredoxin oxidoreductase, EC 1.6.4.5, 1.8.1.9
   NADPH + H+ + trdox <=> NADP + trdrd  (cytosol)
   Genes: SDY_2373

38. 2'-Deoxyuridine 5'-triphosphate:oxydized-thioredoxin 2'-oxidoreductase, EC 1.17.4.2
   CTP + trdrd => H2O + dCTP + trdox  (cytosol)
   Genes: SDY_4257

39. 2'-Deoxyuridine 5'-triphosphate:oxydized-thioredoxin 2'-oxidoreductase, EC 1.17.4.2
   UTP + trdrd => H2O + dUTP + trdox  (cytosol)
   Genes: SDY_4257

40. 2'-Deoxyuridine 5'-diphosphate:oxidized-thioredoxin 2'-oxidoreductase, EC 1.17.4.1
   UDP + trdrd => H2O + dUDP + trdox  (cytosol)
   Genes: SDY_2429 or (SDY_2869 and SDY_2867) or SDY_2428

41. ATP:CDP phosphotransferase, EC 2.7.4.6
   ATP + CDP <=> ADP + CTP  (cytosol)
   Genes: SDY_2714

42. UTP:ammonia ligase(ADP-forming), EC 6.3.4.2
   ATP + NH3 + UTP <=> ADP + Phosphate + CTP + 2 H+  (cytosol)
   Genes: SDY_2997

43. CTP aminohydrolase, EC 3.5.4.13
   H2O + CTP + H+ => NH3 + UTP  (cytosol)
   Genes: SDY_2197

44. UTP:L-glutamine amido-ligase (ADP-forming), EC 6.3.4.2
   H2O + ATP + L-Glutamine + UTP => ADP + Phosphate + L-Glutamate + CTP + 2 H+  (cytosol)
   Genes: SDY_2997

45. UTP:cytidine 5'-phosphotransferase, EC 2.7.1.48
   UTP + Cytidine <=> UDP + CMP + H+  (cytosol)
   Genes: SDY_2196

46. ATP:UDP phosphotransferase, EC 2.7.4.6
   ATP + UDP <=> ADP + UTP  (cytosol)
   Genes: SDY_2714

47. 2'-Deoxycytidine 5'-monophosphate phosphohydrolase, EC 3.1.3.-, 3.1.3.5
   H2O + dCMP => Phosphate + Deoxycytidine  (cytosol)
   Genes: SDY_P064 and SDY_0438

48. Deoxycytidine aminohydrolase, EC 3.5.4.14, 3.5.4.5
   H2O + H+ + Deoxycytidine => NH3 + Deoxyuridine  (cytosol)
   Genes: SDY_2144

49. UDP-glucose glucophosphohydrolase, EC 3.6.1.45, 3.6.1.8, 3.6.1.9
   H2O + UDP-glucose => 2 H+ + Glucose-1-phosphate + UMP  (cytosol)
   Genes: SDY_P064 and SDY_0438

50. Orotidine-5'-phosphate:diphosphate phospho-alpha-D-ribosyl-transferase, EC 2.4.2.10
   PRPP + Orotate => PPi + H+ + Orotidylic acid  (cytosol)
   Genes: SDY_4073

51. orotidine-5'-phosphate carboxy-lyase (UMP-forming), EC 4.1.1.23
   H+ + Orotidylic acid => CO2 + UMP  (cytosol)
   Genes: SDY_1357

52. (S)-Dihydroorotate amidohydrolase, EC 3.5.2.3
   H2O + S-Dihydroorotate <=> H+ + N-Carbamoyl-L-aspartate  (cytosol)
   Genes: SDY_2091

53. 2',3'-Cyclic CMP 3'-nucleotidohydrolase, EC 3.1.4.16
   H2O + 2',3'-Cyclic CMP => H+ + 3'-CMP  (cytosol)
   Genes: SDY_4383

54. Cytidine-5'-monophosphate phosphohydrolase, EC 3.1.3.5, 3.1.3.91
   H2O + CMP => Phosphate + Cytidine  (cytosol)
   Genes: SDY_P064 and SDY_0438

55. GTP:cytidine 5'-phosphotransferase, EC 2.7.1.-, 2.7.1.48
   GTP + Cytidine <=> GDP + CMP + H+  (cytosol)
   Genes: SDY_2196

56. ATP:cytidine 5'-phosphotransferase, EC 2.7.1.-, 2.7.1.213, 2.7.1.48
   ATP + Cytidine <=> ADP + CMP + H+  (cytosol)
   Genes: SDY_2196

57. 2',3'-Cyclic UMP 3'-nucleotidohydrolase, EC 3.1.4.16
   H2O + 2',3'-Cyclic UMP => H+ + 3'-UMP  (cytosol)
   Genes: SDY_4383

58. hydrogen-carbonate:L-glutamine amido-ligase (ADP-forming, carbamate-phosphorylating), EC 6.3.5.5
   H2O + 2 ATP + L-Glutamine + H2CO3 => 2 ADP + Phosphate + L-Glutamate + 2 H+ + Carbamoylphosphate  (cytosol)
   Genes: SDY_0055 and SDY_0054

59. Carbamoyl-phosphate:L-aspartate carbamoyltransferase, EC 2.1.3.2
   L-Aspartate + Carbamoylphosphate => Phosphate + H+ + N-Carbamoyl-L-aspartate  (cytosol)
   Genes: SDY_4264 or SDY_4263

Genes: SDY_2348, SDY_2714, SDY_2196, SDY_P064, SDY_0438, SDY_4257, SDY_1357, SDY_4073, SDY_2091, SDY_4383, SDY_4642, SDY_1290, SDY_3345, SDY_2517, SDY_1339, SDY_2017, SDY_0896, SDY_0082, SDY_2837, SDY_2065, SDY_2687, SDY_2997, SDY_4264, SDY_4263, SDY_2197, SDY_0055, SDY_0054, SDY_3912, SDY_2144, SDY_2429, SDY_2869, SDY_2867, SDY_2428, SDY_2943, SDY_4644, SDY_4070, SDY_2052, SDY_2373, SDY_3044

Subsystem: Pyrimidine metabolism